Phosphatidylcholine Biosynthesis PC(22:5(7Z,10Z,13Z,16Z,19Z)/14:1(9Z)) (SMP0150430)

Organism: Bos taurus
Category: Metabolite Pathway / Metabolic
Propagated by homology from SMP0014941

Reactions among these elements
1. Ethanolamine + Adenosine triphosphate => O-Phosphoethanolamine + Adenosine diphosphate + Hydrogen Ion; catalysed by Choline/ethanolamine kinase
2. Cytidine triphosphate + O-Phosphoethanolamine => Pyrophosphate + CDP-ethanolamine; catalysed by Ethanolamine-phosphate cytidylyltransferase (PCYT2)
3. CDP-ethanolamine + DG(22:5(7Z,10Z,13Z,16Z,19Z)/14:1(9Z)/0:0) => Cytidine monophosphate + PE(22:5(7Z,10Z,13Z,16Z,19Z)/14:1(9Z)); catalysed by Choline/ethanolaminephosphotransferase
4. S-Adenosylmethionine + PE(22:5(7Z,10Z,13Z,16Z,19Z)/14:1(9Z)) => S-Adenosylhomocysteine + PE-NMe(22:5(7Z,10Z,13Z,16Z,19Z)/14:1(9Z)); catalysed by Phosphatidylethanolamine N-methyltransferase
5. PE-NMe(22:5(7Z,10Z,13Z,16Z,19Z)/14:1(9Z)) + S-Adenosylmethionine => PE-NMe2(22:5(7Z,10Z,13Z,16Z,19Z)/14:1(9Z)) + S-Adenosylhomocysteine; catalysed by Phosphatidylethanolamine N-methyltransferase
6. S-Adenosylmethionine + PE-NMe2(22:5(7Z,10Z,13Z,16Z,19Z)/14:1(9Z)) => S-Adenosylhomocysteine + PC(22:5(7Z,10Z,13Z,16Z,19Z)/14:1(9Z)); catalysed by Phosphatidylethanolamine N-methyltransferase
7. Choline + Adenosine triphosphate => Phosphorylcholine + Adenosine diphosphate; catalysed by Choline/ethanolamine kinase
8. Phosphorylcholine + Cytidine triphosphate + Hydrogen Ion => CDP-Choline + Pyrophosphate; catalysed by Choline-phosphate cytidylyltransferase (PCYT2)
9. CDP-Choline + DG(22:5(7Z,10Z,13Z,16Z,19Z)/14:1(9Z)/0:0) => Cytidine monophosphate + Hydrogen Ion + PC(22:5(7Z,10Z,13Z,16Z,19Z)/14:1(9Z)); catalysed by Choline/ethanolaminephosphotransferase
10. Phosphorylcholine => CDP-Choline; catalysed by Choline-phosphate cytidylyltransferase A (PCYT2)
11. PS(22:5(7Z,10Z,13Z,16Z,19Z)/14:1(9Z)) => PE(22:5(7Z,10Z,13Z,16Z,19Z)/14:1(9Z)) + Carbon dioxide; catalysed by Phosphatidylserine decarboxylase

Proteins
Ethanolamine-phosphate cytidylyltransferase (PCYT2, Q5EA75); Phosphatidylethanolamine N-methyltransferase (PEMT, Q7YRH6); Choline-phosphate cytidylyltransferase; Choline/ethanolamine kinase; Choline/EthanolaminePhosphoTransferase

Genes in the diagram
CHKA, CHPT1

Metabolites
Adenosine diphosphate; Adenosine triphosphate; Carbon dioxide; CDP-Choline; CDP-ethanolamine; Choline; Cytidine monophosphate; Cytidine triphosphate; DG(22:5(7Z,10Z,13Z,16Z,19Z)/14:1(9Z)/0:0); Ethanolamine; Hydrogen Ion; O-Phosphoethanolamine; PC(22:5(7Z,10Z,13Z,16Z,19Z)/14:1(9Z)); PE(22:5(7Z,10Z,13Z,16Z,19Z)/14:1(9Z)); PE-NMe(22:5(7Z,10Z,13Z,16Z,19Z)/14:1(9Z)); PE-NMe2(22:5(7Z,10Z,13Z,16Z,19Z)/14:1(9Z)); Phosphorylcholine; PS(22:5(7Z,10Z,13Z,16Z,19Z)/14:1(9Z)); Pyrophosphate; S-Adenosylhomocysteine; S-Adenosylmethionine

Summary
Phosphatidylcholines (PC) are a class of phospholipids that incorporate a phosphocholine headgroup into a diacylglycerol backbone. They are the most abundant phospholipid in eukaryotic cell membranes and has both structural and signalling roles. In eukaryotes, there exist two phosphatidylcholine biosynthesis pathways: the Kennedy pathway and the methylation pathway. The Kennedy pathway begins with the direct phosphorylation of free choline into phosphocholine followed by conversion into CDP-choline and subsequently phosphatidylcholine. It is the major synthesis route in animals. The methylation pathway involves the 3 successive methylations of phosphatidylethanolamine to form phosphatidylcholine. The first reaction of the Kennedy pathway involves the cytosol-localized enzyme choline/ethanolamine kinase catalyzing the conversion of choline into phosphocholine. Second, choline-phosphate cytidylyltransferase, localized to the endoplasmic reticulum membrane, catalyzes the conversion of phosphocholine to CDP-choline. Last, choline/ethanolaminephosphotransferase catalyzes phosphatidylcholine biosynthesis from CDP-choline. It requires either magnesium or manganese ions as cofactors. A parallel Kennedy pathway forms phosphatidylethanolamine from ethanolamine - the only difference being a different enzyme, ethanolamine-phosphate cytidylyltransferase, catalyzing the second step. Phosphatidylethanolamine is also synthesized from phosphatidylserine in the mitochondrial membrane by phosphatidylserine decarboxylase. Phosphatidylethanolamine funnels into the methylation pathway in which phosphatidylethanolamine N-methyltransferase (PEMT) then catalyzes three sequential N-methylation steps to convert phosphatidylethanolamine to phosphatidylcholine. PEMT uses S-adenosyl-L-methionine as a methyl donor.

References
PMID 16305752, PMID 19393038, PMID 6859873